Exchange and demand reactions in an organism or community that the file does not name
Subsystem of bg11-EX_photon_e:95.61-wt_30Context_Model (extrevaro/e-merlin), a genome-scale metabolic model of an organism or community that the file does not name. It holds 19 reactions.

Boundary reactions, extracellular space, enters the system: Light.
Boundary reactions, extracellular space, both ways: Calcium; Co2+; H+; H2O; O2; CO2; Nitrate; Potassium; Sulfate; Phosphate; Molybdate; Iron (Fe3+); Fe2+; Sodium; Manganese; Magnesium; Copper; Zinc.